Pathway: Nucleotide metabolism - Borreliella garinii SZ
KEGG pathway bgs01232
Organism: Borreliella garinii SZ (Prokaryotes > Bacteria > Spirochaetota > Borreliella)
Projected from a reference pathway through KEGG orthologs, so not all of it need apply to this organism.
Class: Pathway map

Pyrimidine ribonucleotide biosynthesis, UMP => UDP/UTP,CDP/CTP (module M00052, complete in this genome)
1. UMP <=> UDP. ATP + UMP <=> ADP + UDP (R00158, EC 2.7.4.22). Catalysed by uridylate kinase: X921_01420.
2. UDP <=> UTP. ATP + UDP <=> ADP + UTP (R00156, EC 2.7.4.6). Catalysed by nucleoside-diphosphate kinase: X921_01940.
3. UTP => CTP. ATP + UTP + Ammonia <=> ADP + Orthophosphate + CTP (R00571, EC 6.3.4.2). Catalysed by CTP synthase: pyrG (X921_01400). Alternatively: ATP + UTP + L-Glutamine + H2O <=> ADP + Orthophosphate + CTP + L-Glutamate (R00573, EC 6.3.4.2). Catalysed by CTP synthase: pyrG.
4. CTP <=> CDP. ATP + CDP <=> ADP + CTP (R00570, EC 2.7.4.6). Catalysed by nucleoside-diphosphate kinase: X921_01940.

Deoxyribonucleotide biosynthesis, ADP/GDP/CDP/UDP => dATP/dGTP/dCTP/dUTP (module M00053, partly present)
1. ADP => dADP. Reaction R02017. No gene is listed for this step.
2. dADP <=> dATP. ATP + dADP <=> ADP + dATP (R01137, EC 2.7.4.6). Catalysed by nucleoside-diphosphate kinase: X921_01940.
3. New starting compound: GDP => dGDP. Reaction R02019. No gene is listed for this step.
4. dGDP <=> dGTP. ATP + dGDP <=> ADP + dGTP (R01857, EC 2.7.4.6). Catalysed by nucleoside-diphosphate kinase: X921_01940.
5. New starting compound: CDP => dCDP. Reaction R02024. No gene is listed for this step.
6. dCDP <=> dCTP. ATP + dCDP <=> ADP + dCTP (R02326, EC 2.7.4.6). Catalysed by nucleoside-diphosphate kinase: X921_01940.
7. New starting compound: UDP <=> dUDP. Reaction R02018. No gene is listed for this step.
8. dUDP <=> dUTP. ATP + dUDP <=> ADP + dUTP (R02331, EC 2.7.4.6). Catalysed by nucleoside-diphosphate kinase: X921_01940.

Adenine ribonucleotide biosynthesis, IMP => ADP,ATP (module M00049, partly present)
1. IMP => N6-(1,2-Dicarboxyethyl)-AMP. Reaction R01135. No gene is listed for this step.
2. N6-(1,2-Dicarboxyethyl)-AMP => AMP. Reaction R01083. No gene is listed for this step.
3. AMP <=> ADP. ATP + AMP <=> 2 ADP (R00127, EC 2.7.4.3). Catalysed by adenylate kinase: X921_02210.
4. ADP <=> ATP. ATP + NDP <=> ADP + Nucleoside triphosphate (R00331, EC 2.7.4.6). Catalysed by nucleoside-diphosphate kinase: X921_01940.

Further reactions
* dTMP => dTDP. ATP + dTMP <=> ADP + dTDP (R02094, EC 2.7.4.9). Catalysed by dTMP kinase: X921_00260.
* dTDP <=> dTTP. ATP + dTDP <=> ADP + dTTP (R02093, EC 2.7.4.6). Catalysed by nucleoside-diphosphate kinase: X921_01940.
* Adenosine => Inosine. Adenosine + H2O <=> Inosine + Ammonia (R01560, EC 3.5.4.4). Catalysed by purine-nucleoside/S-methyl-5'-thioadenosine phosphorylase / adenosine deaminase: X921_01920.
* Inosine <=> Hypoxanthine. Inosine + Orthophosphate <=> Hypoxanthine + alpha-D-Ribose 1-phosphate (R01863, EC 2.4.2.1). Catalysed by purine-nucleoside/S-methyl-5'-thioadenosine phosphorylase / adenosine deaminase: X921_01920.
* GDP <=> GTP. ATP + GDP <=> ADP + GTP (R00330, EC 2.7.4.6). Catalysed by nucleoside-diphosphate kinase: X921_01940.
* Guanosine <=> Guanine. Guanosine + Orthophosphate <=> Guanine + alpha-D-Ribose 1-phosphate (R02147, EC 2.4.2.1). Catalysed by purine-nucleoside/S-methyl-5'-thioadenosine phosphorylase / adenosine deaminase: X921_01920.
* Adenine <=> AMP. AMP + Diphosphate <=> Adenine + 5-Phospho-alpha-D-ribose 1-diphosphate (R00190, EC 2.4.2.7). Catalysed by adenine phosphoribosyltransferase: X921_00345.
* Uridine => UMP. ATP + Uridine <=> ADP + UMP (R00964, EC 2.7.1.48). Catalysed by uridine kinase: X921_04235.
* Uridine => UMP. GTP + Uridine <=> GDP + UMP (R00968, EC 2.7.1.48). Catalysed by uridine kinase: X921_04235.
* Cytidine => CMP. ATP + Cytidine <=> ADP + CMP (R00513, EC 2.7.1.48). Catalysed by uridine kinase: X921_04235.
* CMP <=> CDP. ATP + CMP <=> ADP + CDP (R00512, EC 2.7.4.25). Catalysed by CMP/dCMP kinase: X921_00130, cmk (X921_03675).
* Cytidine => CMP. GTP + Cytidine <=> GDP + CMP (R00517, EC 2.7.1.48). Catalysed by uridine kinase: X921_04235.
* Cytidine => Uridine. Cytidine + H2O <=> Uridine + Ammonia (R01878, EC 3.5.4.5). Catalysed by cytidine deaminase: X921_01165.
* dUMP => dUDP. ATP + dUMP <=> ADP + dUDP (R02098, EC 2.7.4.9). Catalysed by dTMP kinase: X921_00260.
* Deoxyuridine => dUMP. ATP + Deoxyuridine <=> ADP + dUMP (R02099, EC 2.7.1.21). Catalysed by thymidine kinase: X921_00270.
* Deoxycytidine => dCMP. ATP + Deoxycytidine <=> ADP + dCMP (R01666, EC 2.7.1.74). Catalysed by deoxyadenosine/deoxycytidine kinase: X921_03110.
* dCMP <=> dCDP. ATP + dCMP <=> ADP + dCDP (R01665, EC 2.7.4.25). Catalysed by CMP/dCMP kinase: X921_00130, cmk.
* Deoxycytidine => Deoxyuridine. Deoxycytidine + H2O <=> Deoxyuridine + Ammonia (R02485, EC 3.5.4.5). Catalysed by cytidine deaminase: X921_01165.
* Thymidine => dTMP. ATP + Thymidine <=> ADP + dTMP (R01567, EC 2.7.1.21). Catalysed by thymidine kinase: X921_00270.
* Adenosine <=> Adenine. Adenosine + Orthophosphate <=> Adenine + alpha-D-Ribose 1-phosphate (R01561, EC 2.4.2.1). Catalysed by purine-nucleoside/S-methyl-5'-thioadenosine phosphorylase / adenosine deaminase: X921_01920.
* XTP => Xanthosine 5'-phosphate. XTP + H2O <=> Xanthosine 5'-phosphate + Diphosphate (R02720, EC 3.6.1.66). Catalysed by XTP/dITP diphosphohydrolase: X921_03070.
* dIDP <=> dITP. ATP + dIDP <=> ADP + dITP (R03530, EC 2.7.4.6). Catalysed by nucleoside-diphosphate kinase: X921_01940.
* dITP => 2'-Deoxyinosine 5'-phosphate. dITP + H2O <=> 2'-Deoxyinosine 5'-phosphate + Diphosphate (R03531, EC 3.6.1.66). Catalysed by XTP/dITP diphosphohydrolase: X921_03070.
* IDP <=> ITP. ATP + IDP <=> ADP + ITP (R00722, EC 2.7.4.6). Catalysed by nucleoside-diphosphate kinase: X921_01940.
* dAMP <=> dADP. ATP + dAMP <=> ADP + dADP (R01547, EC 2.7.4.3). Catalysed by adenylate kinase: X921_02210.
* Deoxyadenosine => dAMP. ATP + Deoxyadenosine <=> ADP + dAMP (R02089, EC 2.7.1.76). Catalysed by deoxyadenosine/deoxycytidine kinase: X921_03110.

Modules complete in this genome
* Pyrimidine ribonucleotide biosynthesis, UMP => UDP/UTP,CDP/CTP (M00052)
